chitin degradation III (Serratia) in an organism or community that the file does not name
Subsystem of MGYG000318321.gff (ParkinsonLab/ChickenGIT_modeling), a genome-scale metabolic model of an organism or community that the file does not name. It holds 8 reactions and 3 genes.

reaction | equation | compartment | EC | gene rule | PMID
rxn00016_c0: chitobiose N-acetylglucosaminohydrolase | H2O + Chitobiose -> 2 N-Acetyl-D-glucosamine | cytosol | 3.2.1.52, 3.2.1.29, 3.2.1.30 | MGYG000318321_2_8515_9948 or MGYG000318321_30_13356_14579 or MGYG000318321_6_17361_18872 | -
rxn02495_c0: beta-D-Galactosyl-1,4-beta-D-glucosylceramide N-acetylhexosaminohydrolase | H2O + GA2 -> LacCer + N-Acetyl-D-chondrosamine | cytosol | 3.2.1.52, 3.2.1.29, 3.2.1.30 | MGYG000318321_2_8515_9948 or MGYG000318321_30_13356_14579 or MGYG000318321_6_17361_18872 | -
rxn02922_c0: Trihexosylceramide N-acetylhexosaminohydrolase | H2O + Globoside -> N-Acetyl-D-chondrosamine + Trihexosylceramide | cytosol | 3.2.1.52, 3.2.1.29, 3.2.1.30 | MGYG000318321_2_8515_9948 or MGYG000318321_30_13356_14579 or MGYG000318321_6_17361_18872 | -
rxn06737_c0: N-Acetyl-D-galactosaminyl-(N-acetylneuraminyl)-D-galactosyl-D- glucosylceramide N-acetylhexosaminohydrolase | H2O + GM2 -> N-Acetyl-D-chondrosamine + GM3 | cytosol | 3.2.1.52, 3.2.1.29, 3.2.1.30 | MGYG000318321_2_8515_9948 or MGYG000318321_30_13356_14579 or MGYG000318321_6_17361_18872 | -
rxn15005_c0: chitobiose N-acetylglucosaminohydrolase | H2O + Chitobiose -> 2 N-Acetyl-beta-D-glucosamine | cytosol | 3.2.1.52, 3.2.1.29, 3.2.1.30 | MGYG000318321_2_8515_9948 or MGYG000318321_30_13356_14579 or MGYG000318321_6_17361_18872 | -
rxn15406_c0: beta-D-Galactosyl-1,4-beta-D-glucosylceramide N-acetylhexosaminohydrolase | H2O + GA2 -> LacCer + N-Acetyl-beta-D-galactosamine | cytosol | 3.2.1.52, 3.2.1.29, 3.2.1.30 | MGYG000318321_2_8515_9948 or MGYG000318321_30_13356_14579 or MGYG000318321_6_17361_18872 | -
rxn15451_c0: Trihexosylceramide N-acetylhexosaminohydrolase | H2O + Globoside -> Trihexosylceramide + N-Acetyl-beta-D-galactosamine | cytosol | 3.2.1.52, 3.2.1.29, 3.2.1.30 | MGYG000318321_2_8515_9948 or MGYG000318321_30_13356_14579 or MGYG000318321_6_17361_18872 | -
rxn15478_c0: N-Acetyl-D-galactosaminyl-(N-acetylneuraminyl)-D-galactosyl-D- glucosylceramide N-acetylhexosaminohydrolase | H2O + GM2 -> GM3 + N-Acetyl-beta-D-galactosamine | cytosol | 3.2.1.52, 3.2.1.29, 3.2.1.30 | MGYG000318321_2_8515_9948 or MGYG000318321_30_13356_14579 or MGYG000318321_6_17361_18872 | -